Carbon fixation pathways in prokaryotes in Streptomyces albus J1074
Subsystem of KEGG-3 (Salb-GEM), a genome-scale metabolic model of Streptomyces albus J1074. It holds 46 reactions and 85 genes.

reaction | equation | compartment | EC | gene rule | PMID
formate:NADP+ oxidoreductase | NADP+ + Formate ⇌ NADPH + CO2 + H+ | system | 1.17.1.10 | WP_003948731.1 or WP_003947522.1 | -
Acetate:CoA ligase (AMP-forming) | ATP + CoA + Acetate ⇌ Diphosphate + AMP + Acetyl-CoA | system | 6.2.1.1 | WP_015507662.1 or WP_041826607.1 or WP_086014546.1 | -
acetyl-CoA:phosphate acetyltransferase | Orthophosphate + Acetyl-CoA ⇌ CoA + Acetyl phosphate | system | 2.3.1.8 | WP_003950938.1 | -
ATP:acetate phosphotransferase | ATP + Acetate ⇌ ADP + Acetyl phosphate | system | 2.7.2.1, 2.7.2.15 | WP_003950937.1 | -
(3S)-citramalyl-CoA pyruvate-lyase (acetyl-CoA-forming) | (3S)-Citramalyl-CoA ⇌ Pyruvate + Acetyl-CoA | system | 4.1.3.25 | WP_003951894.1 or WP_008415931.1 | -
ATP:pyruvate,phosphate phosphotransferase | ATP + Orthophosphate + Pyruvate ⇌ Diphosphate + AMP + Phosphoenolpyruvate | system | 2.7.9.1 | WP_003947924.1 | -
phosphate:oxaloacetate carboxy-lyase (adding phosphate;phosphoenolpyruvate-forming); | Orthophosphate + Oxaloacetate ⇌ H2O + CO2 + Phosphoenolpyruvate | system | 4.1.1.31 | WP_050777441.1 | -
Pyruvate:carbon-dioxide ligase (ADP-forming) | ATP + Pyruvate + HCO3- ⇌ ADP + Orthophosphate + Oxaloacetate | system | 6.4.1.1 | WP_003948167.1 or WP_015507331.1 or WP_003948354.1 | -
(S)-malate:NAD+ oxidoreductase | NAD+ + (S)-Malate ⇌ NADH + Oxaloacetate + H+ | system | 1.1.1.37, 1.1.1.299 | WP_003948493.1 | -
acetyl-CoA:oxaloacetate C-acetyltransferase [(pro-S)-carboxymethyl-forming, ADP-phosphorylating] | ATP + CoA + Citrate ⇌ ADP + Orthophosphate + Acetyl-CoA + Oxaloacetate | system | 2.3.3.8 | WP_003948505.1 | -
Acetyl-CoA:acetyl-CoA C-acetyltransferase | 2 Acetyl-CoA ⇌ CoA + Acetoacetyl-CoA | system | 2.3.1.9 | WP_003950907.1 or WP_003950198.1 or WP_003952132.1 or WP_003950367.1 or WP_008404371.1 | -
(S)-3-Hydroxybutanoyl-CoA:NAD+ oxidoreductase | NAD+ + (S)-3-Hydroxybutanoyl-CoA ⇌ NADH + H+ + Acetoacetyl-CoA | system | 1.1.1.35 | WP_015506806.1 or WP_003952055.1 or WP_003951578.1 | -
L-malyl-CoA glyoxylate-lyase (acetyl-CoA-forming) | L-Malyl-CoA ⇌ Acetyl-CoA + Glyoxylate | system | 4.1.3.24 | WP_003951894.1 | -
acetyl-CoA:carbon-dioxide ligase (ADP-forming) | ATP + Acetyl-CoA + HCO3- ⇌ ADP + Orthophosphate + Malonyl-CoA | system | 6.4.1.2 | WP_003948167.1 or WP_015507331.1 or WP_003948354.1 or WP_015507441.1 or WP_003948349.1 or WP_003951066.1 | -
pyruvate:ferredoxin 2-oxidoreductase (CoA-acetylating) | CO2 + Acetyl-CoA + 2 H+ + 2 Reduced ferredoxin ⇌ CoA + Pyruvate + 2 Oxidized ferredoxin | system | 1.2.7.1, 1.2.7.11 | WP_003948694.1 or WP_003948695.1 | -
2-oxoglutarate:ferredoxin oxidoreductase (decarboxylating) | CO2 + 2 H+ + Succinyl-CoA + 2 Reduced ferredoxin ⇌ CoA + 2-Oxoglutarate + 2 Oxidized ferredoxin | system | 1.2.7.3, 1.2.7.11 | WP_003948694.1 or WP_003948695.1 | -
Isocitrate:NADP+ oxidoreductase (decarboxylating) | NADP+ + Isocitrate ⇌ NADPH + CO2 + 2-Oxoglutarate + H+ | system | 1.1.1.42 | WP_003947137.1 | -
L-erythro-3-methylmalyl-CoA glyoxylate-lyase (propanoyl-CoA-forming) | Glyoxylate + Propanoyl-CoA ⇌ L-erythro-3-Methylmalyl-CoA | system | 4.1.3.24 | WP_003951894.1 | -
(2R,3S)-2-methylmalyl-CoA hydro-lyase (2-methylfumaryl-CoA-forming) | L-erythro-3-Methylmalyl-CoA ⇌ H2O + 2-Methylfumaryl-CoA | system | 4.2.1.148 | WP_003951893.1 | -
2-methylfumaryl-CoA 1,4-CoA-mutase | 2-Methylfumaryl-CoA ⇌ 3-Methylfumaryl-CoA | system | 5.4.1.3 | WP_003947806.1 or WP_003952122.1 | -
(R)-Methylmalonyl-CoA CoA-carbonylmutase | (R)-Methylmalonyl-CoA ⇌ Succinyl-CoA | system | 5.4.99.2 | WP_003947711.1 or WP_003950928.1 or WP_003948512.1 | -
Succinate:CoA ligase (ADP-forming) | ATP + CoA + Succinate ⇌ ADP + Orthophosphate + Succinyl-CoA | system | 6.2.1.5 | WP_003948505.1 or WP_003948506.1 | -
succinyl-CoA:(S)-malate CoA-transferase | Succinyl-CoA + (S)-Malate ⇌ Succinate + L-Malyl-CoA | system | 2.8.3.22 | WP_003947531.1 | -
succinate:NAD+ oxidoreductase | NAD+ + Succinate ⇌ NADH + H+ + Fumarate | system | 1.3.1.6 | WP_003948438.1 or WP_003948439.1 or WP_003951585.1 | -
(S)-malate hydro-lyase (fumarate-forming) | (S)-Malate ⇌ H2O + Fumarate | system | 4.2.1.2 | WP_003948242.1 or WP_003948244.1 | -
succinate:quinone oxidoreductase | Succinate + Quinone ⇌ Fumarate + Hydroquinone (C15603) | system | 1.3.5.1, 1.3.5.4 | WP_003948438.1 or WP_003946725.1 or WP_003948897.1 or WP_003948439.1 or WP_086014566.1 | -
fumarate CoM:CoB oxidoreductase (succinate forming) | Fumarate + Coenzyme M + Coenzyme B ⇌ Succinate + Coenzyme M 7-mercaptoheptanoylthreonine-phosphate heterodisulfide | system | 1.3.4.1 | WP_003948438.1 or WP_003948897.1 or WP_003948439.1 or WP_003949256.1 | -
succinate-semialdehyde:NADP+ oxidoreductase (CoA-acylating) | NADPH + H+ + Succinyl-CoA ⇌ NADP+ + CoA + Succinate semialdehyde | system | 1.2.1.76 | WP_003948365.1 or WP_003951158.1 or WP_008410350.1 or WP_008409424.1 or WP_008410488.1 or WP_003951987.1 or WP_003948551.1 or WP_003948955.1 or WP_003947713.1 or WP_003952048.1 or WP_003950856.1 or WP_003951171.1 or WP_003948913.1 | -
4-hydroxybutanoate:NADP+ oxidoreductase | NADP+ + 4-Hydroxybutanoic acid ⇌ NADPH + H+ + Succinate semialdehyde | system | 1.1.1.- | WP_003946786.1 or WP_003947267.1 or WP_015508313.1 or WP_003951707.1 | -
propanoyl-CoA:NADP+ 2-oxidoreductase; | NADP+ + Propanoyl-CoA ⇌ NADPH + H+ + Propenoyl-CoA | system | 1.3.1.84, 1.3.1.- | WP_015508323.1 or WP_086014546.1 | -
3-Hydroxypropionyl-CoA hydro-lyase | 3-Hydroxypropionyl-CoA ⇌ H2O + Propenoyl-CoA | system | 4.2.1.17, 4.2.1.116 | WP_015506806.1 or WP_003952055.1 or WP_003951578.1 or WP_015506712.1 or WP_003948346.1 or WP_003950683.1 or WP_003950965.1 or WP_003950197.1 or WP_003952017.1 or WP_003952196.1 or WP_003950078.1 or WP_086014546.1 | -
Formate:tetrahydrofolate ligase (ADP-forming) | ATP + Formate + Tetrahydrofolate ⇌ ADP + Orthophosphate + 10-Formyltetrahydrofolate | system | 6.3.4.3 | WP_003947131.1 or WP_003948498.1 | -
5,10-Methenyltetrahydrofolate 5-hydrolase (decyclizing) | H2O + 5,10-Methenyltetrahydrofolate ⇌ H+ + 10-Formyltetrahydrofolate | system | 3.5.4.9 | WP_003947131.1 or WP_003948498.1 | -
Citrate:CoA ligase (ADP-forming) | ATP + CoA + Citrate ⇌ ADP + Orthophosphate + (3S)-Citryl-CoA | system | 6.2.1.18 | WP_003948506.1 | -
citrate hydro-lyase (cis-aconitate-forming) | Citrate ⇌ H2O + cis-Aconitate | system | 4.2.1.3 | WP_003951564.1 | -
isocitrate hydro-lyase (cis-aconitate-forming) | Isocitrate ⇌ H2O + cis-Aconitate | system | 4.2.1.3 | WP_003951564.1 | -
propanoyl-CoA:carbon-dioxide ligase (ADP-forming) | ATP + Propanoyl-CoA + HCO3- ⇌ ADP + Orthophosphate + (S)-Methylmalonyl-CoA | system | 6.4.1.3 | WP_003948167.1 or WP_015507331.1 or WP_003948354.1 or WP_003948349.1 or WP_003951066.1 or WP_003948166.1 | -
Methylmalonyl-CoA epimerase | (R)-Methylmalonyl-CoA ⇌ (S)-Methylmalonyl-CoA | system | 5.1.99.1 | WP_003950906.1 | -
(S)-3-hydroxybutanoyl-CoA hydro-lyase | (S)-3-Hydroxybutanoyl-CoA ⇌ H2O + Crotonoyl-CoA | system | 4.2.1.17 | WP_015506806.1 or WP_003952055.1 or WP_003951578.1 or WP_015506712.1 or WP_003948346.1 or WP_003950683.1 or WP_003950965.1 or WP_003950197.1 or WP_003952017.1 or WP_003952196.1 or WP_003950078.1 | -
rxn02260 | ADP + Orthophosphate + 3-Hydroxypropionyl-CoA ⇌ ATP + CoA + 3-Hydroxypropanoate | system | 6.2.1.- | WP_015506977.1 | -
3-hydroxypropionate:CoA ligase (AMP-forming) | Diphosphate + AMP + 3-Hydroxypropionyl-CoA ⇌ ATP + CoA + 3-Hydroxypropanoate | system | 6.2.1.36 | WP_086014546.1 | -
3-hydroxypropionate:NADP+ oxidoreductase | NADP+ + 3-Hydroxypropanoate ⇌ NADPH + H+ + 3-Oxopropanoate | system | 1.1.1.298, 1.1.1.- | WP_003948818.1 or WP_003946447.1 or WP_003948235.1 | -
5-methyltetrahydrofolate:NAD+ oxidoreductase | NAD+ + 5-Methyltetrahydrofolate ⇌ NADH + H+ + 5,10-Methylenetetrahydrofolate | system | 1.5.1.20 | WP_003947600.1 | -
5,10-methylenetetrahydrofolate:NADP+ oxidoreductase | NADP+ + 5,10-Methylenetetrahydrofolate ⇌ NADPH + 5,10-Methenyltetrahydrofolate | system | 1.5.1.5 | WP_003947131.1 or WP_003948498.1 | -
4-hydroxybutanoate:CoA ligase (AMP-forming) | ATP + CoA + 4-Hydroxybutanoic acid ⇌ Diphosphate + AMP + 4-Hydroxybutyryl-CoA | system | 6.2.1.40 | WP_015507662.1 or WP_086014546.1 or WP_003947780.1 or WP_003951701.1 | -
4-hydroxybutanoate:CoA ligase (ADP-forming) | ATP + CoA + 4-Hydroxybutanoic acid ⇌ ADP + Orthophosphate + 4-Hydroxybutyryl-CoA | system | 6.2.1.- | WP_015506977.1 | -

Genes: WP_003948731.1, WP_003947522.1, WP_003947924.1, WP_003950938.1, WP_015507662.1, WP_041826607.1, WP_086014546.1, WP_003951894.1, WP_008415931.1, WP_003950907.1, WP_003950198.1, WP_003952132.1, WP_003950367.1, WP_008404371.1, WP_003947137.1, WP_003950937.1, WP_003948493.1, WP_003948167.1, WP_015507331.1, WP_003948354.1, WP_050777441.1, WP_003948505.1, WP_003948438.1, WP_003948439.1, WP_003951585.1, WP_003948506.1, WP_003947531.1, WP_015507441.1, WP_003948349.1, WP_003951066.1, WP_003947711.1, WP_003950928.1, WP_003948512.1, WP_015508323.1, WP_003947131.1, WP_003948498.1, WP_003948242.1, WP_003948244.1, WP_003948694.1, WP_003948695.1, WP_003951564.1, WP_003948166.1, WP_015506806.1, WP_003952055.1, WP_003951578.1, WP_003946725.1, WP_003948897.1, WP_086014566.1, WP_003950906.1, WP_015506712.1, WP_003948346.1, WP_003950683.1, WP_003950965.1, WP_003950197.1, WP_003952017.1, WP_003952196.1, WP_003950078.1, WP_015506977.1, WP_003951893.1, WP_003947600.1, WP_003947780.1, WP_003951701.1, WP_003948365.1, WP_003951158.1, WP_008410350.1, WP_008409424.1, WP_008410488.1, WP_003951987.1, WP_003948551.1, WP_003948955.1, WP_003947713.1, WP_003952048.1, WP_003950856.1, WP_003951171.1, WP_003948913.1, WP_003946786.1, WP_003947267.1, WP_015508313.1, WP_003951707.1, WP_003947806.1, WP_003952122.1, WP_003948818.1, WP_003946447.1, WP_003948235.1, WP_003949256.1